modelGb7_bin15 (Angione-Lab/XTREAM-WP2-metabolic-modelling): Threonine and Lysine Metabolism
Organism: an organism or community that the file does not name
3 reactions and 2 genes.
The model file names no subsystems; reactions are grouped by the subsystem or pathway that their identifiers have in BiGG, VMH, KEGG or MetaCyc, so a group may be only a fragment of its pathway.

1. Aspartate kinase, EC 2.7.2.4
   L-Aspartate + ATP ⇌ 4-Phospho-L-aspartate + ADP  (cytosol)
   Genes: NODE_447_length_30186_cov_147_101391

2. Aspartate-semialdehyde dehydrogenase, EC 1.2.1.11
   L-Aspartate 4-semialdehyde + Nicotinamide adenine dinucleotide phosphate + Phosphate ⇌ 4-Phospho-L-aspartate + H+ + Nicotinamide adenine dinucleotide phosphate - reduced  (cytosol)

3. Homoserine dehydrogenase (NADPH), EC 1.1.1.3
   L-Homoserine + Nicotinamide adenine dinucleotide phosphate ⇌ L-Aspartate 4-semialdehyde + H+ + Nicotinamide adenine dinucleotide phosphate - reduced  (cytosol)
   Genes: NODE_6885_length_8728_cov_97_444944